v4.1.2 (Halion1/dFBA-Y.lipo): Exchange and demand reactions
Organism: Yarrowia lipolytica
162 reactions.

Boundary reactions, extracellular, leaves the system: (1-3)-beta-D-glucan; (R)-carnitine; (R)-lactate; (R)-mevalonate; (R)-pantothenate; (S)-3-methyl-2-oxopentanoate; (S)-lactate; (S)-malate; 1-(sn-glycero-3-phospho)-1D-myo-inositol; 1-acylglycerophosphocholine; 2'-deoxyuridine; 2-isopropylmalate; 2-methylbutanal; 2-methylbutanol; 2-oxoglutarate; 2-phenylethanol; 3-methylbutanal; 4-aminobenzoate; 5-aminolevulinate; 5-formyltetrahydrofolic acid; 7,8-diaminononanoate; 8-amino-7-oxononanoate; 9H-xanthine; acetaldehyde; acetate; adenine; adenosine 3',5'-bismonophosphate; adenosine; allantoate; allantoin; trehalose; alpha-D-glucosamine 6-phosphate; bicarbonate; biotin; carbon dioxide; choline; citrate; cytidine; cytosine; D-arabinose; D-fructose; D-galactose; D-glucitol; D-mannose; D-ribose; D-xylose; decanoate; deoxycytidine; dTTP; episterol; ergosterol; ethanol; ethanolamine; ethyl acetate; fecosterol; FMN; folate; formate; gamma-aminobutyrate; glutathione disulfide; glutathione; glycerol; L-glycine; glycolaldehyde; glyoxylate; guanine; guanosine; hexadecanal; hypoxanthine; indol-3-ylacetaldehyde; inosine; isoamyl acetate; isoamylol; isobutanol; isobutyl acetate; isobutyraldehyde; L-alanine; L-arabinitol; L-arabinose; L-arginine; L-asparagine; L-aspartate; L-cysteine; L-glucitol; L-glutamate; L-glutamine; L-histidine; L-homoserine; L-isoleucine; L-leucine; L-lysine; L-methionine; L-phenylalanine; L-proline; L-serine; L-sorbose; L-threonine; L-tryptophan; L-tyrosine; L-valine; lanosterol; laurate; maltose; myo-inositol; nicotinate; NMN; octanoate; ornithine; oxaloacetate; palmitate; palmitoleate; phenylacetaldehyde; putrescine; pyridoxine; pyruvate; riboflavin; S-adenosyl-L-methionine; S-methyl-L-methionine; sn-glycero-3-phosphocholine; spermidine; spermine; stearate; succinate; sucrose; sulphite; taurine; TDP; thiamine; TMP; thymidine; tryptophol; uracil; urea; uridine; xanthosine; xylitol; zymosterol; 14-demethyllanosterol; ergosta-5,7,22,24(28)-tetraen-3beta-ol; butyrate; hexanoate; oleate; myristate; raffinose; melibiose; isocitrate; erythritol; D-mannitol; Propionate; Margaric acid.

Boundary reactions, extracellular, leaves the system: Pentadecylic acid.

Boundary reactions, extracellular, both ways: ammonium; H+; iron; oxygen; phosphate; potassium; sodium; sulphate; H2O.

Boundary reactions, extracellular, enters the system: D-glucose.

Boundary reactions, cytoplasm, leaves the system: biomass.